ARGSYN-SUCC-PWY in an organism or community that the file does not name
Subsystem of B_fragilis_NCTC9343 (cumbof/muODE), a genome-scale metabolic model of an organism or community that the file does not name. It holds 8 reactions and 8 genes.

1. hydrogen-carbonate:L-glutamine amido-ligase (ADP-forming, carbamate-phosphorylating) (rxn00414_c0), EC 6.3.5.5
   H2O + 2 ATP + H2CO3 + L-Glutamine -> 2 H+ + 2 ADP + Phosphate + Carbamoylphosphate + L-Glutamate  (cytosol)
   Genes: (NC_003228_3_2590 or NC_003228_3_3742) and NC_003228_3_2591
   KEGG R00575; MetaNetX MNXR96485

2. N2-succinyl-L-ornithine:2-oxoglutarate 5-aminotransferase (rxn02944_c0), EC 2.6.1.81
   2-Oxoglutarate + N2-Succinyl-L-ornithine <-> L-Glutamate + N-Succinyl-L-glutamate 5-semialdehyde  (cytosol)
   Genes: NC_003228_3_3790 or NC_003228_3_456
   KEGG R04217; MetaNetX MNXR104477

3. Synthesis of N-succinyl-L-Glutamate 5-semialdehyde (pseudo) (rxn90125_c0)
   ATP + NADPH + L-Glutamate + Succinyl-CoA -> ADP + Phosphate + NADP + CoA + N-Succinyl-L-glutamate 5-semialdehyde  (cytosol)

4. carbamoyl-phosphate:N2-succinyl-L-ornithine carbamoyltransferase (rxn14372_c0), EC 2.1.3.11
   H+ + Carbamoylphosphate + N2-Succinyl-L-ornithine <-> Phosphate + N-Succinyl-L-citrulline  (cytosol)
   Genes: NC_003228_3_417
   KEGG R08937; MetaNetX MNXR112428

5. N-succinyl-L-Citrulline desuccinylase (putative) (rxn90126_c0)
   H2O + N-Succinyl-L-citrulline -> 2 H+ + Succinate + Citrulline  (cytosol)

6. L-Citrulline:L-aspartate ligase (AMP-forming) (rxn01434_c0), EC 6.3.4.5
   ATP + L-Aspartate + Citrulline -> 2 H+ + AMP + PPi + L-Argininosuccinate  (cytosol)
   Genes: NC_003228_3_458
   MetaNetX MNXR95949

7. 2-(Nomega-L-arginino)succinate arginine-lyase (fumarate-forming) (rxn00802_c0), EC 4.3.2.1
   L-Argininosuccinate <-> Fumarate + L-Arginine  (cytosol)
   Genes: NC_003228_3_435
   MetaNetX MNXR95948

8. rxn07456 (rxn07456_c0), EC 6.3.5.5
   2 ATP + H2CO3 + NH3 -> 2 H+ + 2 ADP + Phosphate + Carbamoylphosphate  (cytosol)
   Genes: (NC_003228_3_2590 or NC_003228_3_3742) and NC_003228_3_2591
   KEGG R07641; MetaNetX MNXR96486

Genes: NC_003228_3_2590, NC_003228_3_3742, NC_003228_3_2591, NC_003228_3_435, NC_003228_3_458, NC_003228_3_3790, NC_003228_3_456, NC_003228_3_417